AGORA2 Escherichia coli MS 145 7: Transport, periplasmatic (part 1 of 6)
Organism: Escherichia coli MS 145 7
1158 reactions.

reaction | equation | compartment | EC | gene rule | PMID
15DAPtex: 1,5-Diaminopentane diffusion extracellular to periplasm | 1,5-Diaminopentane [extracellular space] <=> 1,5-Diaminopentane [periplasm] | several | - | - | -
CADVtpp: Lysine/Cadaverine antiporter, periplasmatic | 1,5-Diaminopentane [cytosol] + H+ [periplasm] + L-lysine [periplasm] <=> 1,5-Diaminopentane [periplasm] + H+ [cytosol] + L-lysine [cytosol] | several | - | - | -
LYSt2rpp: L-lysine reversible transport via proton symport, periplasmatic | H+ [periplasm] + L-lysine [periplasm] <=> H+ [cytosol] + L-lysine [cytosol] | several | - | - | -
LYSt3pp: L-lysine transport out via proton antiport (cytoplasm to extracellular), periplasmatic | H+ [periplasm] + L-lysine [cytosol] => H+ [cytosol] + L-lysine [periplasm] | several | - | - | -
LYS_Ltex: L-lysine diffusion extracellular to periplasm | L-lysine [extracellular space] <=> L-lysine [periplasm] | several | - | - | -
15DAPtpp: 1,5-Diaminopentane (cadaverine) export, periplasmatic | 1,5-Diaminopentane [cytosol] => 1,5-Diaminopentane [periplasm] | several | - | - | -
1HIBUPGLU_Stex: 1-hydroxy S-ibuprofen-glucuronide diffusion extracellular to periplasm | 1-hydroxy S-ibuprofen-glucuronide [extracellular space] <=> 1-hydroxy S-ibuprofen-glucuronide [periplasm] | several | - | - | -
1HIBUPGLU_St2pp: Glucuronate transport in via proton symport (in),1-hydroxy S-ibuprofen-glucuronide, periplasmatic | 1-hydroxy S-ibuprofen-glucuronide [periplasm] + H+ [periplasm] => 1-hydroxy S-ibuprofen-glucuronide [cytosol] + H+ [cytosol] | several | - | - | -
1HIBUP_Stepp: beta-glucuronidase reaction product export,1-hydroxy S-ibuprofen, periplasmatic | 1-hydroxy S-ibuprofen [cytosol] => 1-hydroxy S-ibuprofen [periplasm] | several | - | - | -
1HIBUP_Stex: 1-hydroxy S-ibuprofen diffusion extracellular to periplasm | 1-hydroxy S-ibuprofen [extracellular space] <=> 1-hydroxy S-ibuprofen [periplasm] | several | - | - | -
1HMDGLUCtex: 1-OH-midazolam-glucuronide diffusion extracellular to periplasm | 1-OH-midazolam-glucuronide [extracellular space] <=> 1-OH-midazolam-glucuronide [periplasm] | several | - | - | -
1HMDGLUCt2pp: Glucuronate transport in via proton symport 1-OH-midazolam-glucuronide, periplasmatic | 1-OH-midazolam-glucuronide [periplasm] + H+ [periplasm] => 1-OH-midazolam-glucuronide [cytosol] + H+ [cytosol] | several | - | - | -
1OHMDZtepp: beta-glucuronidase reaction product export 1-OH-midazolam, periplasmatic | 1-OH-midazolam [cytosol] => 1-OH-midazolam [periplasm] | several | - | - | -
1OHMDZtex: 1-OH-midazolam diffusion extracellular to periplasm | 1-OH-midazolam [extracellular space] <=> 1-OH-midazolam [periplasm] | several | - | - | -
2DDGLCNtex: 2-Dehydro-3-deoxy-D-gluconate diffusion extracellular to periplasm | 2-Dehydro-3-deoxy-D-gluconate [extracellular space] <=> 2-Dehydro-3-deoxy-D-gluconate [periplasm] | several | - | - | -
DDGLCNt2rpp: 2-dehydro-3-deoxy-D-gluconate transport via proton symport, reversible, periplasmatic | 2-Dehydro-3-deoxy-D-gluconate [periplasm] + H+ [periplasm] <=> 2-Dehydro-3-deoxy-D-gluconate [cytosol] + H+ [cytosol] | several | - | - | -
2DMMQ8tex: 2-Demethylmenaquinone 8 diffusion extracellular to periplasm | 2-Demethylmenaquinone 8 [extracellular space] <=> 2-Demethylmenaquinone 8 [periplasm] | several | - | - | -
2DMMQ8abcpp: 2-Demethylmenaquinone 8 uptake via ABC transporter, periplasmatic | 2-Demethylmenaquinone 8 [periplasm] + ATP [cytosol] + H2O [cytosol] => 2-Demethylmenaquinone 8 [cytosol] + ADP [cytosol] + H+ [cytosol] + phosphate [cytosol] | several | - | - | -
2HATVACIDGLUCtex: 2-hydroxy-atorvastatin-acyl-glucuronide diffusion extracellular to periplasm | 2-hydroxy-atorvastatin-acyl-glucuronide [extracellular space] <=> 2-hydroxy-atorvastatin-acyl-glucuronide [periplasm] | several | - | - | -
2HATVACIDGLUCt2pp: Glucuronate transport in via proton symport 2-hydroxy-atorvastatin-acyl-glucuronide, periplasmatic | 2-hydroxy-atorvastatin-acyl-glucuronide [periplasm] + H+ [periplasm] => 2-hydroxy-atorvastatin-acyl-glucuronide [cytosol] + H+ [cytosol] | several | - | - | -
2HATVACIDtepp: beta-glucuronidase reaction product export 2-hydroxy-atorvastatin-acid / ortho-hydroxy-atorvastatin acid, periplasmatic | 2-hydroxy-atorvastatin-acid / ortho-hydroxy-atorvastatin acid [cytosol] => 2-hydroxy-atorvastatin-acid / ortho-hydroxy-atorvastatin acid [periplasm] | several | - | - | -
2HATVACIDtex: 2-hydroxy-atorvastatin-acid / ortho-hydroxy-atorvastatin acid diffusion extracellular to periplasm | 2-hydroxy-atorvastatin-acid / ortho-hydroxy-atorvastatin acid [extracellular space] <=> 2-hydroxy-atorvastatin-acid / ortho-hydroxy-atorvastatin acid [periplasm] | several | - | - | -
2HATVLACGLUCtex: 2-hydroxy-atorvastatin-lactone-glucuronide diffusion extracellular to periplasm | 2-hydroxy-atorvastatin-lactone-glucuronide [extracellular space] <=> 2-hydroxy-atorvastatin-lactone-glucuronide [periplasm] | several | - | - | -
2HATVLACGLUCt2pp: Glucuronate transport in via proton symport 2-hydroxy-atorvastatin-lactone-glucuronide, periplasmatic | 2-hydroxy-atorvastatin-lactone-glucuronide [periplasm] + H+ [periplasm] => 2-hydroxy-atorvastatin-lactone-glucuronide [cytosol] + H+ [cytosol] | several | - | - | -
2HATVLACtepp: beta-glucuronidase reaction product export 2-hydroxy-atorvastatin-lactone / ortho-hydroxy-atorvastatin lactone, periplasmatic | 2-hydroxy-atorvastatin-lactone / ortho-hydroxy-atorvastatin lactone [cytosol] => 2-hydroxy-atorvastatin-lactone / ortho-hydroxy-atorvastatin lactone [periplasm] | several | - | - | -
2HATVLACtex: 2-hydroxy-atorvastatin-lactone / ortho-hydroxy-atorvastatin lactone diffusion extracellular to periplasm | 2-hydroxy-atorvastatin-lactone / ortho-hydroxy-atorvastatin lactone [extracellular space] <=> 2-hydroxy-atorvastatin-lactone / ortho-hydroxy-atorvastatin lactone [periplasm] | several | - | - | -
2HIBUPGLU_Stex: 2-hydroxy S-ibuprofen-glucuronide diffusion extracellular to periplasm | 2-hydroxy S-ibuprofen-glucuronide [extracellular space] <=> 2-hydroxy S-ibuprofen-glucuronide [periplasm] | several | - | - | -
2HIBUPGLU_St2pp: Glucuronate transport in via proton symport (in),2-hydroxy S-ibuprofen-glucuronide, periplasmatic | 2-hydroxy S-ibuprofen-glucuronide [periplasm] + H+ [periplasm] => 2-hydroxy S-ibuprofen-glucuronide [cytosol] + H+ [cytosol] | several | - | - | -
2HIBUP_Stepp: beta-glucuronidase reaction product export,2-hydroxy-S-ibuprofen, periplasmatic | 2-hydroxy-S-ibuprofen [cytosol] => 2-hydroxy-S-ibuprofen [periplasm] | several | - | - | -
2HIBUP_Stex: 2-hydroxy-S-ibuprofen diffusion extracellular to periplasm | 2-hydroxy-S-ibuprofen [extracellular space] <=> 2-hydroxy-S-ibuprofen [periplasm] | several | - | - | -
2OBUTtex: 2-Oxobutanoate diffusion extracellular to periplasm | 2-Oxobutanoate [extracellular space] <=> 2-Oxobutanoate [periplasm] | several | - | - | -
2OBUTt2rpp: 2-Oxobutanoate transport via proton symport, reversible, periplasmatic | 2-Oxobutanoate [periplasm] + H+ [periplasm] <=> 2-Oxobutanoate [cytosol] + H+ [cytosol] | several | - | - | -
2OH_CBZ_GLCtex: 2-Hydroxy Carbamazepine Glucuronide diffusion extracellular to periplasm | 2-Hydroxy Carbamazepine Glucuronide [extracellular space] <=> 2-Hydroxy Carbamazepine Glucuronide [periplasm] | several | - | - | -
2OH_CBZ_GLCt2pp: Glucuronate transport in via proton symport 2-Hydroxy Carbamazepine Glucuronide, periplasmatic | 2-Hydroxy Carbamazepine Glucuronide [periplasm] + H+ [periplasm] => 2-Hydroxy Carbamazepine Glucuronide [cytosol] + H+ [cytosol] | several | - | - | -
2OH_CBZtepp: beta-glucuronidase reaction product export 2-Hydroxycarbamazepine, periplasmatic | 2-Hydroxycarbamazepine [cytosol] => 2-Hydroxycarbamazepine [periplasm] | several | - | - | -
2OH_CBZtex: 2-Hydroxycarbamazepine diffusion extracellular to periplasm | 2-Hydroxycarbamazepine [extracellular space] <=> 2-Hydroxycarbamazepine [periplasm] | several | - | - | -
2OH_MTZ_GLCtex: 2-Hydroxymetronidazole Glucuronide diffusion extracellular to periplasm | 2-Hydroxymetronidazole Glucuronide [extracellular space] <=> 2-Hydroxymetronidazole Glucuronide [periplasm] | several | - | - | -
2OH_MTZ_GLCt2pp: Glucuronate transport in via proton symport 2-Hydroxymetronidazole Glucuronide, periplasmatic | 2-Hydroxymetronidazole Glucuronide [periplasm] + H+ [periplasm] => 2-Hydroxymetronidazole Glucuronide [cytosol] + H+ [cytosol] | several | - | - | -
2OH_MTZtepp: beta-glucuronidase reaction product export 2-Hydroxymetronidazole, periplasmatic | 2-Hydroxymetronidazole [cytosol] => 2-Hydroxymetronidazole [periplasm] | several | - | - | -
2OH_MTZtex: 2-Hydroxymetronidazole diffusion extracellular to periplasm | 2-Hydroxymetronidazole [extracellular space] <=> 2-Hydroxymetronidazole [periplasm] | several | - | - | -
34DHPHAtex: (3,4-dihydroxyphenyl)acetate diffusion extracellular to periplasm | (3,4-dihydroxyphenyl)acetate [extracellular space] <=> (3,4-dihydroxyphenyl)acetate [periplasm] | several | - | - | -
34DHPHAt2rpp: (3,4-dihydroxyphenyl)acetate transport in via proton symport reversible, periplasmatic | (3,4-dihydroxyphenyl)acetate [periplasm] + H+ [periplasm] <=> (3,4-dihydroxyphenyl)acetate [cytosol] + H+ [cytosol] | several | - | - | -
34DHPHEtex: L-dopa diffusion extracellular to periplasm | L-dopa [extracellular space] <=> L-dopa [periplasm] | several | - | - | -
DOPA34DHPHEtpp: L-Dopa/Dopamine antiport, periplasmatic | L-dopa [periplasm] + Dopamine [cytosol] <=> L-dopa [cytosol] + Dopamine [periplasm] | several | - | - | -
DOPAtex: Dopamine diffusion extracellular to periplasm | Dopamine [extracellular space] <=> Dopamine [periplasm] | several | - | - | -
3HIBUPGLU_Stex: 3-hydroxy S-ibuprofen-glucuronide diffusion extracellular to periplasm | 3-hydroxy S-ibuprofen-glucuronide [extracellular space] <=> 3-hydroxy S-ibuprofen-glucuronide [periplasm] | several | - | - | -
3HIBUPGLU_St2pp: Glucuronate transport in via proton symport (in),3-hydroxy S-ibuprofen-glucuronide, periplasmatic | 3-hydroxy S-ibuprofen-glucuronide [periplasm] + H+ [periplasm] => 3-hydroxy S-ibuprofen-glucuronide [cytosol] + H+ [cytosol] | several | - | - | -
3HIBUP_Stepp: beta-glucuronidase reaction product export,3-hydroxy S-ibuprofen, periplasmatic | 3-hydroxy S-ibuprofen [cytosol] => 3-hydroxy S-ibuprofen [periplasm] | several | - | - | -
3HIBUP_Stex: 3-hydroxy S-ibuprofen diffusion extracellular to periplasm | 3-hydroxy S-ibuprofen [extracellular space] <=> 3-hydroxy S-ibuprofen [periplasm] | several | - | - | -
3HPHACtex: 3-Hydroxyphenylacetate diffusion extracellular to periplasm | 3-Hydroxyphenylacetate [extracellular space] <=> 3-Hydroxyphenylacetate [periplasm] | several | - | - | -
33HPHACt2rpp: 3-Hydroxyphenylacetate transport in via proton symport reversible, periplasmatic | 3-Hydroxyphenylacetate [periplasm] + H+ [periplasm] <=> 3-Hydroxyphenylacetate [cytosol] + H+ [cytosol] | several | - | - | -
3MEACMPtepp: beta-glucuronidase reaction product export 3-methoxy-acetaminophen, periplasmatic | 3-methoxy-acetaminophen [cytosol] => 3-methoxy-acetaminophen [periplasm] | several | - | - | -
3MEACMPtex: 3-methoxy-acetaminophen diffusion extracellular to periplasm | 3-methoxy-acetaminophen [extracellular space] <=> 3-methoxy-acetaminophen [periplasm] | several | - | - | -
3OH_CBZ_GLCtex: 3-Hydroxy Carbamazepine Glucuronide diffusion extracellular to periplasm | 3-Hydroxy Carbamazepine Glucuronide [extracellular space] <=> 3-Hydroxy Carbamazepine Glucuronide [periplasm] | several | - | - | -
3OH_CBZ_GLCt2pp: Glucuronate transport in via proton symport 3-Hydroxy Carbamazepine Glucuronide, periplasmatic | 3-Hydroxy Carbamazepine Glucuronide [periplasm] + H+ [periplasm] => 3-Hydroxy Carbamazepine Glucuronide [cytosol] + H+ [cytosol] | several | - | - | -
3OH_CBZtepp: beta-glucuronidase reaction product export 3-Hydroxycarbamazepine, periplasmatic | 3-Hydroxycarbamazepine [cytosol] => 3-Hydroxycarbamazepine [periplasm] | several | - | - | -
3OH_CBZtex: 3-Hydroxycarbamazepine diffusion extracellular to periplasm | 3-Hydroxycarbamazepine [extracellular space] <=> 3-Hydroxycarbamazepine [periplasm] | several | - | - | -
3OH_DLOR_GLCtex: 3-Hydroxydesloratadine Glucuronide diffusion extracellular to periplasm | 3-Hydroxydesloratadine Glucuronide [extracellular space] <=> 3-Hydroxydesloratadine Glucuronide [periplasm] | several | - | - | -
3OH_DLOR_GLCt2pp: Glucuronate transport in via proton symport 3-Hydroxydesloratadine Glucuronide, periplasmatic | 3-Hydroxydesloratadine Glucuronide [periplasm] + H+ [periplasm] => 3-Hydroxydesloratadine Glucuronide [cytosol] + H+ [cytosol] | several | - | - | -
3OH_DLORtepp: beta-glucuronidase reaction product export 3-Hydroxydesloratadine, periplasmatic | 3-Hydroxydesloratadine [cytosol] => 3-Hydroxydesloratadine [periplasm] | several | - | - | -
3OH_DLORtex: 3-Hydroxydesloratadine diffusion extracellular to periplasm | 3-Hydroxydesloratadine [extracellular space] <=> 3-Hydroxydesloratadine [periplasm] | several | - | - | -
3OH_MDEA_GLCtex: 3-Hydroxy N-Desethylamiodarone Glucuronide (3-Hydroxy_MDEA_Glc) (M15) diffusion extracellular to periplasm | 3-Hydroxy N-Desethylamiodarone Glucuronide (3-Hydroxy_MDEA_Glc) (M15) [extracellular space] <=> 3-Hydroxy N-Desethylamiodarone Glucuronide (3-Hydroxy_MDEA_Glc) (M15) [periplasm] | several | - | - | -
3OH_MDEA_GLCt2pp: Glucuronate transport in via proton symport 3-Hydroxy N-Desethylamiodarone Glucuronide (3-Hydroxy_MDEA_Glc) (M15), periplasmatic | 3-Hydroxy N-Desethylamiodarone Glucuronide (3-Hydroxy_MDEA_Glc) (M15) [periplasm] + H+ [periplasm] => 3-Hydroxy N-Desethylamiodarone Glucuronide (3-Hydroxy_MDEA_Glc) (M15) [cytosol] + H+ [cytosol] | several | - | - | -
3OH_MDEAtepp: beta-glucuronidase reaction product export 3-Hydroxy N-Desethylamiodarone (3-Hydroxy_MDEA) (M8), periplasmatic | 3-Hydroxy N-Desethylamiodarone (3-Hydroxy_MDEA) (M8) [cytosol] => 3-Hydroxy N-Desethylamiodarone (3-Hydroxy_MDEA) (M8) [periplasm] | several | - | - | -
3OH_MDEAtex: 3-Hydroxy N-Desethylamiodarone (3-Hydroxy_MDEA) (M8) diffusion extracellular to periplasm | 3-Hydroxy N-Desethylamiodarone (3-Hydroxy_MDEA) (M8) [extracellular space] <=> 3-Hydroxy N-Desethylamiodarone (3-Hydroxy_MDEA) (M8) [periplasm] | several | - | - | -
3OH_MXN_GLCtex: 3-Hydroxymorphinan O-Glucuronide diffusion extracellular to periplasm | 3-Hydroxymorphinan O-Glucuronide [extracellular space] <=> 3-Hydroxymorphinan O-Glucuronide [periplasm] | several | - | - | -
3OH_MXN_GLCt2pp: Glucuronate transport in via proton symport 3-Hydroxymorphinan O-Glucuronide, periplasmatic | 3-Hydroxymorphinan O-Glucuronide [periplasm] + H+ [periplasm] => 3-Hydroxymorphinan O-Glucuronide [cytosol] + H+ [cytosol] | several | - | - | -
3OH_MXNtepp: beta-glucuronidase reaction product export 3-Hydroxymorphinan, periplasmatic | 3-Hydroxymorphinan [cytosol] => 3-Hydroxymorphinan [periplasm] | several | - | - | -
3OH_MXNtex: 3-Hydroxymorphinan diffusion extracellular to periplasm | 3-Hydroxymorphinan [extracellular space] <=> 3-Hydroxymorphinan [periplasm] | several | - | - | -
4ABUTtex: 4-Aminobutanoate diffusion extracellular to periplasm | 4-Aminobutanoate [extracellular space] <=> 4-Aminobutanoate [periplasm] | several | - | - | -
ABUTt2pp: 4-aminobutyrate reversible transport in via proton symport, irreversible, periplasmatic | 4-Aminobutanoate [periplasm] + H+ [periplasm] => 4-Aminobutanoate [cytosol] + H+ [cytosol] | several | - | - | -
GLUABUTt7pp: 4-aminobutyrate/glutamate antiport, periplasmatic | 4-Aminobutanoate [cytosol] + L-glutamate [periplasm] <=> 4-Aminobutanoate [periplasm] + L-glutamate [cytosol] | several | - | - | -
4ABZtex: 4-Aminobenzoate diffusion extracellular to periplasm | 4-Aminobenzoate [extracellular space] <=> 4-Aminobenzoate [periplasm] | several | - | - | -
4ABZt2pp: 4-aminobenzoic acid transport via proton symport, periplasmatic | 4-Aminobenzoate [periplasm] + H+ [periplasm] => 4-Aminobenzoate [cytosol] + H+ [cytosol] | several | - | - | -
4DH_TPNO_1GLCtex: 4-Dehydroxytempol 1-O-Glucuronide diffusion extracellular to periplasm | 4-Dehydroxytempol 1-O-Glucuronide [extracellular space] <=> 4-Dehydroxytempol 1-O-Glucuronide [periplasm] | several | - | - | -
4DH_TPNO_1GLCt2pp: Glucuronate transport in via proton symport 4-Dehydroxytempol 1-O-Glucuronide, periplasmatic | 4-Dehydroxytempol 1-O-Glucuronide [periplasm] + H+ [periplasm] => 4-Dehydroxytempol 1-O-Glucuronide [cytosol] + H+ [cytosol] | several | - | - | -
4DH_TPNOtepp: beta-glucuronidase reaction product export 4-Dehydroxytempol, periplasmatic | 4-Dehydroxytempol [cytosol] => 4-Dehydroxytempol [periplasm] | several | - | - | -
4DH_TPNOtex: 4-Dehydroxytempol diffusion extracellular to periplasm | 4-Dehydroxytempol [extracellular space] <=> 4-Dehydroxytempol [periplasm] | several | - | - | -
4HMDGLUCtex: 4-OH-midazolam-glucuronide diffusion extracellular to periplasm | 4-OH-midazolam-glucuronide [extracellular space] <=> 4-OH-midazolam-glucuronide [periplasm] | several | - | - | -
4HMDGLUCt2pp: Glucuronate transport in via proton symport 4-OH-midazolam-glucuronide, periplasmatic | 4-OH-midazolam-glucuronide [periplasm] + H+ [periplasm] => 4-OH-midazolam-glucuronide [cytosol] + H+ [cytosol] | several | - | - | -
4HOXPACDtex: (4-hydroxyphenyl)acetaldehyde diffusion extracellular to periplasm | (4-hydroxyphenyl)acetaldehyde [extracellular space] <=> (4-hydroxyphenyl)acetaldehyde [periplasm] | several | - | - | -
4HOXPACDt2rpp: (4-hydroxyphenyl)acetaldehyde transport in via proton symport reversible, periplasmatic | (4-hydroxyphenyl)acetaldehyde [periplasm] + H+ [periplasm] <=> (4-hydroxyphenyl)acetaldehyde [cytosol] + H+ [cytosol] | several | - | - | -
4OHMDZtepp: beta-glucuronidase reaction product export 4-OH-midazolam, periplasmatic | 4-OH-midazolam [cytosol] => 4-OH-midazolam [periplasm] | several | - | - | -
4OHMDZtex: 4-OH-midazolam diffusion extracellular to periplasm | 4-OH-midazolam [extracellular space] <=> 4-OH-midazolam [periplasm] | several | - | - | -
4OH_DCF_GLCtex: 4-Hydroxydiclofenac Glucuronide diffusion extracellular to periplasm | 4-Hydroxydiclofenac Glucuronide [extracellular space] <=> 4-Hydroxydiclofenac Glucuronide [periplasm] | several | - | - | -
4OH_DCF_GLCt2pp: Glucuronate transport in via proton symport 4-Hydroxydiclofenac Glucuronide, periplasmatic | 4-Hydroxydiclofenac Glucuronide [periplasm] + H+ [periplasm] => 4-Hydroxydiclofenac Glucuronide [cytosol] + H+ [cytosol] | several | - | - | -
4OH_DCFtepp: beta-glucuronidase reaction product export 4-Hydroxydiclofenac, periplasmatic | 4-Hydroxydiclofenac [cytosol] => 4-Hydroxydiclofenac [periplasm] | several | - | - | -
4OH_DCFtex: 4-Hydroxydiclofenac diffusion extracellular to periplasm | 4-Hydroxydiclofenac [extracellular space] <=> 4-Hydroxydiclofenac [periplasm] | several | - | - | -
4OH_KP_GLCtex: 4-Hydroxybenzyl Ketoprofen Glucuronide diffusion extracellular to periplasm | 4-Hydroxybenzyl Ketoprofen Glucuronide [extracellular space] <=> 4-Hydroxybenzyl Ketoprofen Glucuronide [periplasm] | several | - | - | -
4OH_KP_GLCt2pp: Glucuronate transport in via proton symport 4-Hydroxybenzyl Ketoprofen Glucuronide, periplasmatic | 4-Hydroxybenzyl Ketoprofen Glucuronide [periplasm] + H+ [periplasm] => 4-Hydroxybenzyl Ketoprofen Glucuronide [cytosol] + H+ [cytosol] | several | - | - | -
4OH_KPtepp: beta-glucuronidase reaction product export 4-Hydroxybenzyl Ketoprofen, periplasmatic | 4-Hydroxybenzyl Ketoprofen [cytosol] => 4-Hydroxybenzyl Ketoprofen [periplasm] | several | - | - | -
4OH_KPtex: 4-Hydroxybenzyl Ketoprofen diffusion extracellular to periplasm | 4-Hydroxybenzyl Ketoprofen [extracellular space] <=> 4-Hydroxybenzyl Ketoprofen [periplasm] | several | - | - | -
4OH_LEVOLE_GLCtex: 4-Hydroxy Levamisole Glucuronide diffusion extracellular to periplasm | 4-Hydroxy Levamisole Glucuronide [extracellular space] <=> 4-Hydroxy Levamisole Glucuronide [periplasm] | several | - | - | -
4OH_LEVOLE_GLCt2pp: Glucuronate transport in via proton symport 4-Hydroxy Levamisole Glucuronide, periplasmatic | 4-Hydroxy Levamisole Glucuronide [periplasm] + H+ [periplasm] => 4-Hydroxy Levamisole Glucuronide [cytosol] + H+ [cytosol] | several | - | - | -
4OH_LEVOLEtepp: beta-glucuronidase reaction product export 4-Hydroxy Levamisole (M1), periplasmatic | 4-Hydroxy Levamisole (M1) [cytosol] => 4-Hydroxy Levamisole (M1) [periplasm] | several | - | - | -
4OH_LEVOLEtex: 4-Hydroxy Levamisole (M1) diffusion extracellular to periplasm | 4-Hydroxy Levamisole (M1) [extracellular space] <=> 4-Hydroxy Levamisole (M1) [periplasm] | several | - | - | -
4OH_METH_GLCtex: 4-Hydroxymethamphetamine Glucuronide diffusion extracellular to periplasm | 4-Hydroxymethamphetamine Glucuronide [extracellular space] <=> 4-Hydroxymethamphetamine Glucuronide [periplasm] | several | - | - | -
4OH_METH_GLCt2pp: Glucuronate transport in via proton symport 4-Hydroxymethamphetamine Glucuronide, periplasmatic | 4-Hydroxymethamphetamine Glucuronide [periplasm] + H+ [periplasm] => 4-Hydroxymethamphetamine Glucuronide [cytosol] + H+ [cytosol] | several | - | - | -
4OH_METHtepp: beta-glucuronidase reaction product export 4-Hydroxymethamphetamine, periplasmatic | 4-Hydroxymethamphetamine [cytosol] => 4-Hydroxymethamphetamine [periplasm] | several | - | - | -
4OH_METHtex: 4-Hydroxymethamphetamine diffusion extracellular to periplasm | 4-Hydroxymethamphetamine [extracellular space] <=> 4-Hydroxymethamphetamine [periplasm] | several | - | - | -
4OH_PROPL_GLCtex: 4-Hydroxypropranolol Glucuronide diffusion extracellular to periplasm | 4-Hydroxypropranolol Glucuronide [extracellular space] <=> 4-Hydroxypropranolol Glucuronide [periplasm] | several | - | - | -
4OH_PROPL_GLCt2pp: Glucuronate transport in via proton symport 4-Hydroxypropranolol Glucuronide, periplasmatic | 4-Hydroxypropranolol Glucuronide [periplasm] + H+ [periplasm] => 4-Hydroxypropranolol Glucuronide [cytosol] + H+ [cytosol] | several | - | - | -
4OH_PROPLtepp: beta-glucuronidase reaction product export 4-Hydroxypropanolol, periplasmatic | 4-Hydroxypropanolol [cytosol] => 4-Hydroxypropanolol [periplasm] | several | - | - | -
4OH_PROPLtex: 4-Hydroxypropanolol diffusion extracellular to periplasm | 4-Hydroxypropanolol [extracellular space] <=> 4-Hydroxypropanolol [periplasm] | several | - | - | -
4OH_TRZ_GLCtex: 4-Hydroxy Triazolam Glucuronide diffusion extracellular to periplasm | 4-Hydroxy Triazolam Glucuronide [extracellular space] <=> 4-Hydroxy Triazolam Glucuronide [periplasm] | several | - | - | -
4OH_TRZ_GLCt2pp: Glucuronate transport in via proton symport 4-Hydroxy Triazolam Glucuronide, periplasmatic | 4-Hydroxy Triazolam Glucuronide [periplasm] + H+ [periplasm] => 4-Hydroxy Triazolam Glucuronide [cytosol] + H+ [cytosol] | several | - | - | -
4OH_TRZtepp: beta-glucuronidase reaction product export 4-Hydroxytriazolam, periplasmatic | 4-Hydroxytriazolam [cytosol] => 4-Hydroxytriazolam [periplasm] | several | - | - | -
4OH_TRZtex: 4-Hydroxytriazolam diffusion extracellular to periplasm | 4-Hydroxytriazolam [extracellular space] <=> 4-Hydroxytriazolam [periplasm] | several | - | - | -
4OH_VCZ_GLCtex: 4-Hydroxyvoriconazole Glucuronide diffusion extracellular to periplasm | 4-Hydroxyvoriconazole Glucuronide [extracellular space] <=> 4-Hydroxyvoriconazole Glucuronide [periplasm] | several | - | - | -
4OH_VCZ_GLCt2pp: Glucuronate transport in via proton symport 4-Hydroxyvoriconazole Glucuronide, periplasmatic | 4-Hydroxyvoriconazole Glucuronide [periplasm] + H+ [periplasm] => 4-Hydroxyvoriconazole Glucuronide [cytosol] + H+ [cytosol] | several | - | - | -
4OH_VCZtepp: beta-glucuronidase reaction product export 4-Hydroxyvoriconazole, periplasmatic | 4-Hydroxyvoriconazole [cytosol] => 4-Hydroxyvoriconazole [periplasm] | several | - | - | -
4OH_VCZtex: 4-Hydroxyvoriconazole diffusion extracellular to periplasm | 4-Hydroxyvoriconazole [extracellular space] <=> 4-Hydroxyvoriconazole [periplasm] | several | - | - | -
5ASAtex: 5-aminosalicylic acid (Mesalamine) diffusion extracellular to periplasm | 5-Aminosalicylic Acid (Mesalamine) [extracellular space] <=> 5-Aminosalicylic Acid (Mesalamine) [periplasm] | several | - | - | -
5ASAppp: 5-aminosalicylic acid permease, periplasmatic | 5-Aminosalicylic Acid (Mesalamine) [periplasm] <=> 5-Aminosalicylic Acid (Mesalamine) [cytosol] | several | - | - | -
5FURAtex: 5-Fluorouracil diffusion extracellular to periplasm | 5-Fluorouracil [extracellular space] <=> 5-Fluorouracil [periplasm] | several | - | - | -
5FURAtpp: 5-Fluorouracil transport via Faciliated Diffusion, periplasmatic | 5-Fluorouracil [periplasm] <=> 5-Fluorouracil [cytosol] | several | - | - | -
5MTHFtex: 5-Methyltetrahydrofolate diffusion extracellular to periplasm | 5-Methyltetrahydrofolate [extracellular space] <=> 5-Methyltetrahydrofolate [periplasm] | several | - | - | -
5OHFVSGLUtex: 5-hydroxy-fluvastatin-glucuronide diffusion extracellular to periplasm | 5-hydroxy-fluvastatin-glucuronide [extracellular space] <=> 5-hydroxy-fluvastatin-glucuronide [periplasm] | several | - | - | -
5OHFVSGLUt2pp: Glucuronate transport in via proton symport 5-hydroxy-fluvastatin-glucuronide, periplasmatic | 5-hydroxy-fluvastatin-glucuronide [periplasm] + H+ [periplasm] => 5-hydroxy-fluvastatin-glucuronide [cytosol] + H+ [cytosol] | several | - | - | -
5OHFVStepp: beta-glucuronidase reaction product export 5-hydroxy-fluvastatin, periplasmatic | 5-hydroxy-fluvastatin [cytosol] => 5-hydroxy-fluvastatin [periplasm] | several | - | - | -
5OHFVStex: 5-hydroxy-fluvastatin diffusion extracellular to periplasm | 5-hydroxy-fluvastatin [extracellular space] <=> 5-hydroxy-fluvastatin [periplasm] | several | - | - | -
5OH_SULFP_GLCtex: 5-Hydroxy-Sulfapyridine-O-Glucuronide diffusion extracellular to periplasm | 5-Hydroxy-Sulfapyridine-O-Glucuronide [extracellular space] <=> 5-Hydroxy-Sulfapyridine-O-Glucuronide [periplasm] | several | - | - | -
5OH_SULFP_GLCt2pp: Glucuronate transport in via proton symport 5-Hydroxy-Sulfapyridine-O-Glucuronide, periplasmatic | 5-Hydroxy-Sulfapyridine-O-Glucuronide [periplasm] + H+ [periplasm] => 5-Hydroxy-Sulfapyridine-O-Glucuronide [cytosol] + H+ [cytosol] | several | - | - | -
5OH_SULFPtepp: beta-glucuronidase reaction product export 5-Hydroxy-Sulfapyridine, periplasmatic | 5-Hydroxy-Sulfapyridine [cytosol] => 5-Hydroxy-Sulfapyridine [periplasm] | several | - | - | -
5OH_SULFPtex: 5-Hydroxy-Sulfapyridine diffusion extracellular to periplasm | 5-Hydroxy-Sulfapyridine [extracellular space] <=> 5-Hydroxy-Sulfapyridine [periplasm] | several | - | - | -
6BHGLZGLCtex: 6-beta-OH-gliclazide-glucuronide diffusion extracellular to periplasm | 6-beta-OH-gliclazide-glucuronide [extracellular space] <=> 6-beta-OH-gliclazide-glucuronide [periplasm] | several | - | - | -
6BHGLZGLCt2pp: Glucuronate transport in via proton symport 6-beta-OH-gliclazide-glucuronide, periplasmatic | 6-beta-OH-gliclazide-glucuronide [periplasm] + H+ [periplasm] => 6-beta-OH-gliclazide-glucuronide [cytosol] + H+ [cytosol] | several | - | - | -
6BHGLZtepp: beta-glucuronidase reaction product export 6-beta-OH-gliclazide, periplasmatic | 6-beta-OH-gliclazide [cytosol] => 6-beta-OH-gliclazide [periplasm] | several | - | - | -
6BHGLZtex: 6-beta-OH-gliclazide diffusion extracellular to periplasm | 6-beta-OH-gliclazide [extracellular space] <=> 6-beta-OH-gliclazide [periplasm] | several | - | - | -
6OHFVSGLUtex: 6-hydroxy-fluvastatin-glucuronide diffusion extracellular to periplasm | 6-hydroxy-fluvastatin-glucuronide [extracellular space] <=> 6-hydroxy-fluvastatin-glucuronide [periplasm] | several | - | - | -
6OHFVSGLUt2pp: Glucuronate transport in via proton symport 6-hydroxy-fluvastatin-glucuronide, periplasmatic | 6-hydroxy-fluvastatin-glucuronide [periplasm] + H+ [periplasm] => 6-hydroxy-fluvastatin-glucuronide [cytosol] + H+ [cytosol] | several | - | - | -
6OHFVStepp: beta-glucuronidase reaction product export 6-hydroxy-fluvastatin, periplasmatic | 6-hydroxy-fluvastatin [cytosol] => 6-hydroxy-fluvastatin [periplasm] | several | - | - | -
6OHFVStex: 6-hydroxy-fluvastatin diffusion extracellular to periplasm | 6-hydroxy-fluvastatin [extracellular space] <=> 6-hydroxy-fluvastatin [periplasm] | several | - | - | -
7A_CZPtex: 7-Aminoclonazepam diffusion extracellular to periplasm | 7-Aminoclonazepam [extracellular space] <=> 7-Aminoclonazepam [periplasm] | several | - | - | -
7BHGLZGLCtex: 7-beta-OH-gliclazide-glucuronide diffusion extracellular to periplasm | 7-beta-OH-gliclazide-glucuronide [extracellular space] <=> 7-beta-OH-gliclazide-glucuronide [periplasm] | several | - | - | -
7BHGLZGLCt2pp: Glucuronate transport in via proton symport (in),7-beta-OH-gliclazide-glucuronide, periplasmatic | 7-beta-OH-gliclazide-glucuronide [periplasm] + H+ [periplasm] => 7-beta-OH-gliclazide-glucuronide [cytosol] + H+ [cytosol] | several | - | - | -
7BHGLZtepp: beta-glucuronidase reaction product export,7-beta-OH-gliclazide, periplasmatic | 7-beta-OH-gliclazide [cytosol] => 7-beta-OH-gliclazide [periplasm] | several | - | - | -
7BHGLZtex: 7-beta-OH-gliclazide diffusion extracellular to periplasm | 7-beta-OH-gliclazide [extracellular space] <=> 7-beta-OH-gliclazide [periplasm] | several | - | - | -
7DHCDCHOLtex: 7-Dehydrochenodeoxycholate diffusion extracellular to periplasm | 7-Dehydrochenodeoxycholate [extracellular space] <=> 7-Dehydrochenodeoxycholate [periplasm] | several | - | - | -
7OCHOLATEtex: 3alpha,12alpha-Dihydroxy-7-oxo-5beta-cholanate diffusion extracellular to periplasm | 3alpha,12alpha-Dihydroxy-7-oxo-5beta-cholanate [extracellular space] <=> 3alpha,12alpha-Dihydroxy-7-oxo-5beta-cholanate [periplasm] | several | - | - | -
BIACt4pp: Bile acid transport, 7-Dehydrocholate, periplasmatic | 3alpha,12alpha-Dihydroxy-7-oxo-5beta-cholanate [periplasm] + H+ [periplasm] <=> 3alpha,12alpha-Dihydroxy-7-oxo-5beta-cholanate [cytosol] + H+ [cytosol] | several | - | - | -
7OH_EFV_GLCtex: 7-hydroxy-Efavirenz Glucuronide diffusion extracellular to periplasm | 7-hydroxy-Efavirenz Glucuronide [extracellular space] <=> 7-hydroxy-Efavirenz Glucuronide [periplasm] | several | - | - | -
7OH_EFV_GLCt2pp: Glucuronate transport in via proton symport 7-hydroxy-Efavirenz Glucuronide, periplasmatic | 7-hydroxy-Efavirenz Glucuronide [periplasm] + H+ [periplasm] => 7-hydroxy-Efavirenz Glucuronide [cytosol] + H+ [cytosol] | several | - | - | -
7OH_EFVtepp: beta-glucuronidase reaction product export 7-hydroxy-Efavirenz, periplasmatic | 7-hydroxy-Efavirenz [cytosol] => 7-hydroxy-Efavirenz [periplasm] | several | - | - | -
7OH_EFVtex: 7-hydroxy-Efavirenz diffusion extracellular to periplasm | 7-hydroxy-Efavirenz [extracellular space] <=> 7-hydroxy-Efavirenz [periplasm] | several | - | - | -
814DIOH_EFV_GLCtex: 8,14-Dihydroxyefavirenz Glucuronide diffusion extracellular to periplasm | 8,14-Dihydroxyefavirenz Glucuronide [extracellular space] <=> 8,14-Dihydroxyefavirenz Glucuronide [periplasm] | several | - | - | -
814DIOH_EFV_GLCt2pp: Glucuronate transport in via proton symport 8 14-Dihydroxyefavirenz Glucuronide, periplasmatic | 8,14-Dihydroxyefavirenz Glucuronide [periplasm] + H+ [periplasm] => 8,14-Dihydroxyefavirenz Glucuronide [cytosol] + H+ [cytosol] | several | - | - | -
814DIOH_EFVtepp: beta-glucuronidase reaction product export 8 14-Dihydroxyefavirenz, periplasmatic | 8,14-Dihydroxyefavirenz [cytosol] => 8,14-Dihydroxyefavirenz [periplasm] | several | - | - | -
814DIOH_EFVtex: 8,14-Dihydroxyefavirenz diffusion extracellular to periplasm | 8,14-Dihydroxyefavirenz [extracellular space] <=> 8,14-Dihydroxyefavirenz [periplasm] | several | - | - | -
8OH_EFV_GLCtex: 8-hydroxy-Efavirenz Glucuronide diffusion extracellular to periplasm | 8-hydroxy-Efavirenz Glucuronide [extracellular space] <=> 8-hydroxy-Efavirenz Glucuronide [periplasm] | several | - | - | -
8OH_EFV_GLCt2pp: Glucuronate transport in via proton symport 8-hydroxy-Efavirenz Glucuronide, periplasmatic | 8-hydroxy-Efavirenz Glucuronide [periplasm] + H+ [periplasm] => 8-hydroxy-Efavirenz Glucuronide [cytosol] + H+ [cytosol] | several | - | - | -
8OH_EFVtepp: beta-glucuronidase reaction product export 8-hydroxy-Efavirenz, periplasmatic | 8-hydroxy-Efavirenz [cytosol] => 8-hydroxy-Efavirenz [periplasm] | several | - | - | -
8OH_EFVtex: 8-hydroxy-Efavirenz diffusion extracellular to periplasm | 8-hydroxy-Efavirenz [extracellular space] <=> 8-hydroxy-Efavirenz [periplasm] | several | - | - | -
AC5ASAppp: N-Acetyl-5-Aminosalicylic Acid permease, periplasmatic | N-Acetyl-5-Aminosalicylic Acid [cytosol] <=> N-Acetyl-5-Aminosalicylic Acid [periplasm] | several | - | - | -
AC5ASAtex: N-Acetyl-5-Aminosalicylic Acid diffusion extracellular to periplasm | N-Acetyl-5-Aminosalicylic Acid [extracellular space] <=> N-Acetyl-5-Aminosalicylic Acid [periplasm] | several | - | - | -
ACALDtex: acetaldehyde diffusion extracellular to periplasm | Acetaldehyde [extracellular space] <=> Acetaldehyde [periplasm] | several | - | - | -
ACALDtpp: Acetaldehyde Reversible Transport, periplasmatic | Acetaldehyde [periplasm] <=> Acetaldehyde [cytosol] | several | - | - | -
ACGAMtex: N-acetyl-D-glucosamine diffusion extracellular to periplasm | N-acetyl-D-glucosamine [extracellular space] <=> N-acetyl-D-glucosamine [periplasm] | several | - | - | -
ACGAptspp: N-Acetyl-D-glucosamine transport via PEP:Pyr PTS, periplasmatic | N-acetyl-D-glucosamine [periplasm] + Phosphoenolpyruvate [cytosol] => N-acetyl-D-glucosamine 6-phosphate(2-) [cytosol] + Pyruvate [cytosol] | several | - | - | -
ACISNZDppp: N-Acetylisoniazid permease, periplasmatic | N-Acetylisoniazid [cytosol] <=> N-Acetylisoniazid [periplasm] | several | - | - | -
ACISNZDtex: N-Acetylisoniazid diffusion extracellular to periplasm | N-Acetylisoniazid [extracellular space] <=> N-Acetylisoniazid [periplasm] | several | - | - | -
ACMPGLUtex: Acetaminophen glucuronide diffusion extracellular to periplasm | Acetaminophen glucuronide [extracellular space] <=> Acetaminophen glucuronide [periplasm] | several | - | - | -
ACMPGLUt2pp: Glucuronate transport in via proton symport Acetaminophen glucuronide, periplasmatic | Acetaminophen glucuronide [periplasm] + H+ [periplasm] => Acetaminophen glucuronide [cytosol] + H+ [cytosol] | several | - | - | -
ACMP_GLCtex: Acetaminophen Glucuronide diffusion extracellular to periplasm | Acetaminophen Glucuronide [extracellular space] <=> Acetaminophen Glucuronide [periplasm] | several | - | - | -
ACMP_GLCt2pp: Glucuronate transport in via proton symport Acetaminophen Glucuronide, periplasmatic | Acetaminophen Glucuronide [periplasm] + H+ [periplasm] => Acetaminophen Glucuronide [cytosol] + H+ [cytosol] | several | - | - | -
ACMPtepp: beta-glucuronidase reaction product export Acetaminophen, periplasmatic | acetaminophen/ paracetamol [cytosol] => acetaminophen/ paracetamol [periplasm] | several | - | - | -
ACMPtex: acetaminophen/ paracetamol diffusion extracellular to periplasm | acetaminophen/ paracetamol [extracellular space] <=> acetaminophen/ paracetamol [periplasm] | several | - | - | -
AC_AMN_B_GLY_GLCtex: Acetyl 4-Aminobenzoylglycine Glucuronide diffusion extracellular to periplasm | Acetyl 4-Aminobenzoylglycine Glucuronide [extracellular space] <=> Acetyl 4-Aminobenzoylglycine Glucuronide [periplasm] | several | - | - | -
AC_AMN_B_GLY_GLCt2pp: Glucuronate transport in via proton symport Acetyl 4-Aminobenzoylglycine Glucuronide, periplasmatic | Acetyl 4-Aminobenzoylglycine Glucuronide [periplasm] + H+ [periplasm] => Acetyl 4-Aminobenzoylglycine Glucuronide [cytosol] + H+ [cytosol] | several | - | - | -
AC_AMN_B_GLYtepp: beta-glucuronidase reaction product export Acetyl 4-Aminobenzoylglycine, periplasmatic | Acetyl 4-Aminobenzoylglycine [cytosol] => Acetyl 4-Aminobenzoylglycine [periplasm] | several | - | - | -
AC_AMN_B_GLYtex: Acetyl 4-Aminobenzoylglycine diffusion extracellular to periplasm | Acetyl 4-Aminobenzoylglycine [extracellular space] <=> Acetyl 4-Aminobenzoylglycine [periplasm] | several | - | - | -
ACtex: acetate diffusion extracellular to periplasm | Acetate [extracellular space] <=> Acetate [periplasm] | several | - | - | -
ACtrpp: acetate transporter, periplasmatic | Acetate [periplasm] <=> Acetate [cytosol] | several | - | - | -
ADNtex: Adenosine diffusion extracellular to periplasm | Adenosine [extracellular space] <=> Adenosine [periplasm] | several | - | - | -
ADNCNT3tcpp: Adenosine Transport Cnt3, periplasmatic | Adenosine [periplasm] + H+ [periplasm] <=> Adenosine [cytosol] + H+ [cytosol] | several | - | - | -
ADOCBLtex: Adenosylcobalamin diffusion extracellular to periplasm | Adenosylcobalamin [extracellular space] <=> Adenosylcobalamin [periplasm] | several | - | - | -
ADOCBLabcpp: Adenosylcobalamin transport via ABC system, periplasmatic | Adenosylcobalamin [periplasm] + ATP [cytosol] + H2O [cytosol] => Adenosylcobalamin [cytosol] + ADP [cytosol] + H+ [cytosol] + phosphate [cytosol] | several | - | - | -
CBLTDepp: Release of B12 by SIMPle Diffusion, periplasmatic | Adenosylcobalamin [cytosol] => Adenosylcobalamin [periplasm] | several | - | - | -